Threonine and Lysine Metabolism in Cutibacterium granulosum DSM 20700
Subsystem of EMBL GEMs Cutibacterium granulosum DSM 20700, a genome-scale metabolic model of Cutibacterium granulosum DSM 20700. It holds 13 reactions and 13 genes.
The model file names no subsystems; reactions are grouped by the subsystem or pathway that their identifiers have in BiGG, VMH, KEGG or MetaCyc, so a group may be only a fragment of its pathway.

- L-Aspartate + ATP <=> 4-Phospho-L-aspartate + ADP in the cytosol. Aspartate kinase (EC 2.7.2.4), encoded by WP_021103830.1.
- L-Aspartate 4-semialdehyde + NADP+ + Phosphate <=> 4-Phospho-L-aspartate + H+ + NADPH in the cytosol. Aspartate-semialdehyde dehydrogenase (EC 1.2.1.11), encoded by WP_021104092.1.
- L-Allo-threonine + NADP+ <=> L-2-Amino-3-oxobutanoate + H+ + NADPH in the cytosol. L-allo-threonine dehydrogenase (EC 1.1.1.381), no gene assigned.
- L-Homoserine + NADP+ <=> L-Aspartate 4-semialdehyde + H+ + NADPH in the cytosol. Homoserine dehydrogenase (NADPH) (EC 1.1.1.3), encoded by WP_051167165.1.
- L-Aspartate 4-semialdehyde + Pyruvate => 2,3-Dihydrodipicolinate + H+ + 2 H2O in the cytosol. Dihydrodipicolinate synthase, encoded by WP_021104511.1.
- 2,3-Dihydrodipicolinate + H+ + NADPH => NADP+ + 2,3,4,5-Tetrahydrodipicolinate in the cytosol. Dihydrodipicolinate reductase (NADPH) (EC 1.3.1.26), encoded by ord or WP_021104672.1.
- H2O + Succinyl-CoA + 2,3,4,5-Tetrahydrodipicolinate => CoA + N-Succinyl-2-L-amino-6-oxoheptanedioate in the cytosol. Tetrahydrodipicolinate succinylase (EC 2.3.1.117), encoded by WP_036978299.1.
- 2-Oxoglutarate + N-Succinyl-LL-2,6-diaminoheptanedioate <=> L-Glutamate + N-Succinyl-2-L-amino-6-oxoheptanedioate in the cytosol. Succinyldiaminopimelate transaminase (EC 2.6.1.17), encoded by WP_021104521.1.
- ATP + L-Homoserine => ADP + H+ + O-Phospho-L-homoserine in the cytosol. Homoserine kinase (EC 2.7.1.39), no gene assigned.
- H2O + O-Phospho-L-homoserine => Phosphate + L-Threonine in the cytosol. Threonine synthase (EC 4.2.3.1), encoded by WP_021103426.1.
- H2O + N-Succinyl-LL-2,6-diaminoheptanedioate => LL-2,6-Diaminoheptanedioate + Succinate in the cytosol. Succinyl-diaminopimelate desuccinylase (EC 3.5.1.18), encoded by WP_021104517.1 or WP_036978547.1.
- LL-2,6-Diaminoheptanedioate <=> Meso-2,6-Diaminoheptanedioate in the cytosol. Diaminopimelate epimerase (EC 5.1.1.7), encoded by WP_036977088.1.
- Meso-2,6-Diaminoheptanedioate + H+ => CO2 + L-Lysine in the cytosol. Diaminopimelate decarboxylase (EC 4.1.1.20), encoded by WP_021103428.1.